Citric Acid Cycle in an organism or community that the file does not name
Subsystem of bg11-EX_photon_e478.046-control_2h_30Context_Model (extrevaro/e-merlin), a genome-scale metabolic model of an organism or community that the file does not name. It holds 6 reactions and 7 genes.
The model file names no subsystems; reactions are grouped by the subsystem or pathway that their identifiers have in BiGG, VMH, KEGG or MetaCyc, so a group may be only a fragment of its pathway.

1. Fumarase (FUM), EC 4.2.1.2
   H2O + Fumarate ⇌ L-Malate  (cytosol)
   Genes: SGL_RS13465

2. Malate dehydrogenase (MDH), EC 1.1.1.299, 1.1.1.37
   NAD+ + L-Malate ⇌ H+ + NADH + Oxaloacetate  (cytosol)
   Genes: SGL_RS14885

3. Citrate synthase (CS), EC 2.3.3.1, 2.3.3.16, 2.3.3.3
   H2O + Acetyl-CoA + Oxaloacetate → H+ + CoA + Citrate  (cytosol)
   Genes: SGL_RS13790

4. Aconitate hydratase (ACONT), EC 4.2.1.3
   Citrate ⇌ Isocitrate  (cytosol)
   Genes: SGL_RS17360

5. Isocitrate dehydrogenase (NADP) (ICDHyr), EC 1.1.1.42
   NADP+ + Isocitrate → NADPH + CO2 + 2-Oxoglutarate  (cytosol)
   Genes: SGL_RS03210

6. Succinyl-CoA synthetase (ADP-forming) (SUCOAS), EC 6.2.1.5
   ATP C10H12N5O13P3 + CoA + Succinate ⇌ ADP C10H12N5O10P2 + Phosphate + Succinyl-CoA  (cytosol)
   Genes: SGL_RS03770 and SGL_RS11225